One subsystem of . (ModelSEED/MicrobiomeNotebooks), a genome-scale metabolic model of Acidaminococcus fermentans DSM 20731: 9 reactions and 9 genes.
The model file names no subsystems; reactions are grouped by the subsystem or pathway that their identifiers have in BiGG, VMH, KEGG or MetaCyc, so a group may be only a fragment of its pathway.

1. (R)-Lactate:NAD+ oxidoreductase, EC 1.1.1.28
   NAD + D-Lactate ⇌ NADH + Pyruvate + H+  (cytosol)
   Genes: KEEIED_05055

2. ATP:pyruvate,water phosphotransferase, EC 2.7.9.2
   H2O + ATP + Pyruvate → Phosphate + AMP + Phosphoenolpyruvate + 3 H+  (cytosol)
   Genes: KEEIED_09125

3. phosphate:oxaloacetate carboxy-lyase (adding phosphate;phosphoenolpyruvate-forming), EC 4.1.1.31
   H2O + CO2 + Phosphoenolpyruvate → Phosphate + Oxaloacetate + H+  (cytosol)

4. oxaloacetate carboxy-lyase (pyruvate-forming), EC 1.1.1.38, 1.1.1.40, 4.1.1.112
   Oxaloacetate + H+ → CO2 + Pyruvate  (cytosol)
   Genes: KEEIED_06900 and KEEIED_06900 and KEEIED_07605

5. (S)-Lactate:ferricytochrome-c 2-oxidoreductase, EC 1.1.2.3
   2 Cytochrome c3+ + L-Lactate ⇌ Pyruvate + 2 H+ + 2 Cytochrome c2+  (cytosol)
   Genes: KEEIED_07600

6. Acetyl-CoA:formate C-acetyltransferase, EC 2.3.1.54
   CoA + Pyruvate → Acetyl-CoA + Formate  (cytosol)
   Genes: KEEIED_04160

7. (S)-malate:NAD+ oxidoreductase (decarboxylating), EC 1.1.1.38, 1.1.1.39
   NAD + L-Malate → NADH + CO2 + Pyruvate  (cytosol)
   Genes: KEEIED_00060 or KEEIED_00060 or KEEIED_03665

8. (S)-Malate:NADP+ oxidoreductase(oxaloacetate-decarboxylating), EC 1.1.1.40
   NADP + L-Malate → NADPH + CO2 + Pyruvate  (cytosol)
   Genes: KEEIED_03665

9. (R)-S-Lactoylglutathione methylglyoxal-lyase (isomerizing), EC 4.4.1.5
   (R)-S-Lactoylglutathione ⇌ GSH + 2-Oxopropanal  (cytosol)
   Genes: KEEIED_04350

Genes: KEEIED_09125, KEEIED_06900, KEEIED_07605, KEEIED_05055, KEEIED_07600, KEEIED_00060, KEEIED_03665, KEEIED_04160, KEEIED_04350

Subsystem: Pyruvate metabolism